AGORA2 Acinetobacter baumannii AB 2009 04 01 7: Aminosugar metabolism
Organism: Acinetobacter baumannii AB 2009 04 01 7
7 reactions and 8 genes.

1. Glutamine-Fructose-6-Phosphate Transaminase, EC 2.6.1.16
   D-Fructose 6-phosphate + L-glutamine → D-Glucosamine 6-phosphate + L-glutamate  (cytosol)
   Genes: 1221263.3.1279.peg

2. UDP-N-Acetylglucosamine Diphosphorylase, EC 2.7.7.23
   N-Acetyl-D-glucosamine 1-phosphate + H+ + UTP → Diphosphate + UDP-N-acetyl-alpha-D-glucosamine(2-)  (cytosol)
   Genes: 1221263.3.1278_5_4.peg

3. UDP-N-acetylglucosamine 2-epimerase, EC 5.1.3.14
   UDP-N-acetyl-alpha-D-glucosamine(2-) ⇌ UDP-N-acetyl-D-mannosamine  (cytosol)
   Genes: B759_RS0115825

4. UDP-N-acetyl-D-glucosamine 2-epimerase (Hydrolysis), EC 3.2.1.183, 5.1.3.14, 5.1.3.7
   H2O + UDP-N-acetyl-alpha-D-glucosamine(2-) ⇌ N-acetyl-D-mannosamine + H+ + UDP  (cytosol)
   Genes: B759_RS0115825

5. UDP-N-Acetylglucosamine 4-Epimerase, EC 5.1.3.7
   UDP-N-acetyl-alpha-D-glucosamine(2-) ⇌ UDP-N-acetyl-D-galactosamine(2-)  (cytosol)
   Genes: B759_RS0101510 or B759_RS0104270 or B759_RS0101565

6. UDP-N-acetylglucosamine acyltransferase, EC 2.3.1.129
   (R)-3-Hydroxytetradecanoyl-[acyl-carrier protein] + UDP-N-acetyl-alpha-D-glucosamine(2-) ⇌ acyl carrier protein + UDP-3-O-(3-hydroxytetradecanoyl)-N-acetylglucosamine  (cytosol)
   Genes: B759_RS0104150

7. UDP-N-acetylglucosamine 1-carboxyvinyltransferase (EC 2.5.1.7)
   Phosphoenolpyruvate + UDP-N-acetyl-alpha-D-glucosamine(2-) ⇌ phosphate + UDP-N-acetyl-3-O-(1-carboxyvinyl)-D-glucosamine  (cytosol)
   Genes: B759_RS0117860